model_modified (SysBioChalmers/EnzymeConstrained_humanModels): Beta oxidation of di-unsaturated fatty acids (n-6) (peroxisomal)
Organism: Homo sapiens
19 reactions and 11 genes.

1. HMR_3301, EC 1.3.3.6
   linoleoyl-CoA + O2 -> H2O2 + trans,cis,cis-2,9,12-octadecatrienoyl-CoA  (peroxisome)
   Genes: ACOX3 or ACOX1
   Evidence: PMID 8973539, 10407780, 11356167

2. HMR_3302, EC 4.2.1.17
   H2O + trans,cis,cis-2,9,12-octadecatrienoyl-CoA -> (3S)-3-hydroxylinoleoyl-CoA  (peroxisome)
   Genes: HADHA and EHHADH and ECI1 and ECI2
   Evidence: PMID 9920399, 10407780, 7923814, 9568246

3. HMR_3304, EC 1.1.1.35, 1.1.1.211
   (3S)-3-hydroxylinoleoyl-CoA + NAD+ -> 3-oxolinoleoyl-CoA + H+ + NADH  (peroxisome)
   Genes: ACAA1 and EHHADH and HSD17B4
   Evidence: PMID 7846063

4. HMR_3305, EC 2.3.1.16
   3-oxolinoleoyl-CoA + CoA -> acetyl-CoA + cis,cis-palmito-7,10-dienoyl-CoA  (peroxisome)
   Genes: ACAA1 and MYO5B
   Evidence: PMID 10407780, 9920399, 7923814, 9568246

5. HMR_3306, EC 1.3.3.6
   cis,cis-palmito-7,10-dienoyl-CoA + O2 -> H2O2 + trans,cis,cis-2,7,10-hexadecatrienoyl-CoA  (peroxisome)
   Genes: ACOX3 or ACOX1
   Evidence: PMID 8973539, 10407780, 11356167

6. HMR_3307, EC 4.2.1.17
   H2O + trans,cis,cis-2,7,10-hexadecatrienoyl-CoA -> (3S)-3-hydroxy-cis,cis-palmito-7,10-dienoyl-CoA  (peroxisome)
   Genes: HADHA and EHHADH and ECI1 and ECI2
   Evidence: PMID 9920399, 9568246, 7923814, 10407780, 7775433

7. HMR_3309, EC 1.1.1.35, 1.1.1.211
   (3S)-3-hydroxy-cis,cis-palmito-7,10-dienoyl-CoA + NAD+ -> 3-oxo-cis,cis-7,10-hexadecadienoyl-CoA + H+ + NADH  (peroxisome)
   Genes: ACAA1 and EHHADH and HSD17B4
   Evidence: PMID 10407780, 7775433

8. HMR_3310, EC 2.3.1.16
   3-oxo-cis,cis-7,10-hexadecadienoyl-CoA + CoA -> acetyl-CoA + cis,cis-myristo-5,8-dienoyl-CoA  (peroxisome)
   Genes: ACAA1 and MYO5B
   Evidence: PMID 10407780, 9568246, 7923814, 9920399, 7775433

9. HMR_3311, EC 1.3.3.6
   cis,cis-myristo-5,8-dienoyl-CoA + O2 -> H2O2 + trans-2-cis,cis-5,8-tetradecatrienoyl-CoA  (peroxisome)
   Genes: ACOX3 or ACOX1
   Evidence: PMID 8973539, 10407780, 11356167

10. HMR_3312, EC 4.2.1.17
   H2O + trans-2-cis,cis-5,8-tetradecatrienoyl-CoA -> 3(S)-hydroxy-(5Z,8Z)-tetradecadienoyl-CoA  (peroxisome)
   Genes: HADHA and EHHADH and ECI1 and ECI2
   Evidence: PMID 9920399, 10407780, 7923814, 9568246

11. HMR_3314, EC 1.1.1.35, 1.1.1.211
   3(S)-hydroxy-(5Z,8Z)-tetradecadienoyl-CoA + NAD+ -> 3-oxo-cis,cis-5,8-tetradecadienoyl-CoA + H+ + NADH  (peroxisome)
   Genes: ACAA1 and EHHADH and HSD17B4
   Evidence: PMID 11451959

12. HMR_3315, EC 2.3.1.16
   3-oxo-cis,cis-5,8-tetradecadienoyl-CoA + CoA -> acetyl-CoA + cis,cis-3,6-dodecadienoyl-CoA  (peroxisome)
   Genes: ACAA1 and MYO5B
   Evidence: PMID 10407780, 9920399, 7923814, 9568246

13. HMR_3316, EC 5.3.3.8
   cis,cis-3,6-dodecadienoyl-CoA + O2 -> H2O2 + trans,cis-lauro-2,6-dienoyl-CoA  (peroxisome)
   Genes: HADHA and EHHADH and ECI1 and ECI2
   Evidence: PMID 10407780

14. HMR_3317, EC 4.2.1.17
   H2O + trans,cis-lauro-2,6-dienoyl-CoA -> (3S)-3-hydroxydodec-cis-6-enoyl-CoA  (peroxisome)
   Genes: HADHA and EHHADH and ECI1 and ECI2
   Evidence: PMID 9920399, 10407780, 7923814, 9568246

15. HMR_3319, EC 1.1.1.35, 1.1.1.211
   (3S)-3-hydroxydodec-cis-6-enoyl-CoA + NAD+ -> 3-oxolaur-6-cis-enoyl-CoA + H+ + NADH  (peroxisome)
   Genes: ACAA1 and EHHADH and HSD17B4

16. HMR_3320, EC 2.3.1.16
   3-oxolaur-6-cis-enoyl-CoA + CoA -> 4-cis-decenoyl-CoA + acetyl-CoA  (peroxisome)
   Genes: ACAA1 and MYO5B
   Evidence: PMID 7923814, 9920399, 10407780, 9568246

17. Acyl Coenzyme A Oxidase (HMR_3321), EC 1.3.3.6
   4-cis-decenoyl-CoA -> 2-trans-4-cis-decadienoyl-CoA + 2 H+  (peroxisome)
   Genes: ACOX3 or ACOX1
   Evidence: PMID 8973539, 10407780, 11356167

18. 2, 4-Dienoyl Coenzyme A Reductase (NADPH) (HMR_3322), EC 1.3.1.34
   2-trans-4-cis-decadienoyl-CoA + NAD+ -> H+ + NADH + trans-3-decenoyl-CoA  (peroxisome)
   Genes: DECR1 or DECR2
   Evidence: PMID 7775433, 11356164

19. HMR_3323, EC 5.3.3.8
   (2E)-decenoyl-CoA <-> trans-3-decenoyl-CoA  (peroxisome)
   Genes: HADHA and EHHADH and ECI1 and ECI2